THIAZOLE-SYN-GS1 in an organism or community that the file does not name
Subsystem of GCA_000010425.1 (dienerlab/2026_strain_course), a genome-scale metabolic model of an organism or community that the file does not name. It holds 4 reactions and 3 genes.

1. 1-Deoxy-D-xylulose-5-phosphate pyruvate-lyase (carboxylating) (rxn03909_c0), EC 2.2.1.7
   H+ + Pyruvate + Glyceraldehyde3-phosphate → CO2 + 1-deoxy-D-xylulose5-phosphate  (cytosol)
   Genes: AP009256_1_532

2. thiazole synthase (rxn27289_c0), EC 2.8.1.10
   1-deoxy-D-xylulose5-phosphate + C-terminal Gly-NH-CH(2)-C(O)SH residue + Iminoglycine → 2 H2O + (2R,5Z)-4-methyl-5-[2-(phosphonatooxy)ethylidene]-2,5-dihydro-1,3-thiazole-2-carboxylate + C-terminal Gly-Gly residue  (cytosol)
   Genes: AP009256_1_93

3. RXN-9787 (rxn25837_c0), EC 2.8.1.7
   L-Cysteine + a [ThiI sulfur-carrier protein]-L-cysteine → L-Alanine + a ThiI persulfide  (cytosol)
   Genes: AP009256_1_736

4. RXN-9788 (rxn25838_c0), EC 2.8.1.7
   2 Reducedferredoxin + a ThiI persulfide + Adenylated-ThiS-Proteins → AMP + 2 Oxidizedferredoxin + a [ThiI sulfur-carrier protein]-L-cysteine + C-terminal Gly-NH-CH(2)-C(O)SH residue  (cytosol)
   Genes: AP009256_1_736